Anthocyanin biosynthesis in Ligilactobacillus ruminis ATCC 25644
Subsystem of Lactobacillus ruminis ATCC 25644 (Tjmoutinho/Lactobacillus), a genome-scale metabolic model of Ligilactobacillus ruminis ATCC 25644. It holds 6 reactions and 1 gene.
The model file names no subsystems; reactions are grouped by the subsystem or pathway that their identifiers have in BiGG, VMH, KEGG or MetaCyc, so a group may be only a fragment of its pathway.

- 4-Coumaroyl-CoA + Pelargonin <=> CoA + Pelargonidin 3-O-beta-D-glucoside 5-O-(6-coumaroyl-beta-D-glucoside) in the cytosol. hydroxycinnamoyl-CoA:anthocyanidin 3,5-diglucoside 5-O-glucoside-6'''-O-hydroxycinnamoyltransferase (EC 2.3.1.153), encoded by 525362_._12_._peg_._2136.
- Caffeoyl-CoA + Cyanin <=> CoA + Cyanidin 3-glucoside 5-caffeoylglucoside in the cytosol. hydroxycinnamoyl-CoA:anthocyanidin 3,5-diglucoside 5-O-glucoside-6'''-O-hydroxycinnamoyltransferase (EC 2.3.1.153), encoded by 525362_._12_._peg_._2136.
- Caffeoyl-CoA + Delphin <=> CoA + Delphinidin 3-glucoside 5-caffoyl-glucoside in the cytosol. hydroxycinnamoyl-CoA:anthocyanidin 3,5-diglucoside 5-O-glucoside-6'''-O-hydroxycinnamoyltransferase (EC 2.3.1.153), encoded by 525362_._12_._peg_._2136.
- 4-Coumaroyl-CoA + Delphin <=> CoA + Delphinidin 3-O-beta-D-glucoside 5-O-(6-coumaroyl-beta-D-glucoside) in the cytosol. hydroxycinnamoyl-CoA:anthocyanidin 3,5-diglucoside 5-O-glucoside-6'''-O-hydroxycinnamoyltransferase (EC 2.3.1.153), encoded by 525362_._12_._peg_._2136.
- Caffeoyl-CoA + Pelargonin <=> CoA + Pelargonidin 3-glucoside 5-caffeoylglucoside in the cytosol. hydroxycinnamoyl-CoA:anthocyanidin 3,5-diglucoside 5-O-glucoside-6'''-O-hydroxycinnamoyltransferase (EC 2.3.1.153), encoded by 525362_._12_._peg_._2136.
- 4-Coumaroyl-CoA + Cyanin <=> CoA + Cyanidin 3-O-beta-D-glucoside 5-O-(6-coumaroyl-beta-D-glucoside) in the cytosol. hydroxycinnamoyl-CoA:anthocyanidin 3,5-diglucoside 5-O-glucoside-6'''-O-hydroxycinnamoyltransferase (EC 2.3.1.153), encoded by 525362_._12_._peg_._2136.